One subsystem of 2702.343 (emmamglass/bacterialvaginosis_interactions), a genome-scale metabolic model of Gardnerella vaginalis: 9 reactions and 14 genes.
The model file names no subsystems; reactions are grouped by the subsystem or pathway that their identifiers have in BiGG, VMH, KEGG or MetaCyc, so a group may be only a fragment of its pathway.
Gene identifiers with a prefix, such as noa:BKM31_32915, appear to be sequence matches in KEGG and can belong to other species.

1. D-Glucoside glucohydrolase, EC 3.2.1.21
   D-Glucoside + H2O ⇌ ROH + D-Glucose  (cytosol)
   Genes: noa:BKM31_32915

2. Cellobiose Glucohydrolase, EC 3.2.1.21
   CELB + H2O ⇌ 2 beta-D-Glucose  (cytosol)
   Genes: noa:BKM31_32915

3. Isomaltose 6-alpha-D-glucanohydrolase, EC 3.2.1.10
   Brachiose + H2O ⇌ beta-D-Glucose + ALPHA-D-GLUCOSE  (cytosol)
   Genes: gvg:HMPREF0421_20204

4. maltose glucohydrolase, EC 3.2.1.20
   Maltose + H2O ⇌ 2 ALPHA-D-GLUCOSE  (cytosol)
   Genes: bfr:BF1397 or ane:AN27039_2097 or aft:BBF96_01660

5. R06088, EC 3.2.1.20, 3.2.1.26, 3.2.1.48
   H2O + Sucrose ⇌ FRUCTOSE + ALPHA-D-GLUCOSE  (cytosol)
   Genes: bfr:BF1397 or ane:AN27039_2097 or aft:BBF96_01660

6. Hexokinase, EC 2.7.1.1, 2.7.1.4
   ATP + FRUCTOSE ⇌ ADP + H+ + 6-O-phosphonato-beta-D-fructofuranose  (cytosol)
   Genes: gvh:HMPREF9231_0350

7. 1,4-alpha-D-Glucan:orthophosphate alpha-D-glucosyltransferase, EC 2.4.1.1
   Amylose + Glucose-1-phosphate ⇌ Starch + Phosphate  (cytosol)
   Genes: gvh:HMPREF9231_1311 or gvh:HMPREF9231_0237 or gvg:HMPREF0421_21227 or gvh:HMPREF9231_0024 or gvg:HMPREF0421_20237

8. Maltose alpha-D-glucosylmutase, EC 5.4.99.16
   Maltose ⇌ TRHL  (cytosol)
   Genes: gvh:HMPREF9231_1307

9. beta-D-Glucose 1-phosphate 1,6-phosphomutase, EC 5.4.2.6
   beta-D-Glucose 1-phosphate ⇌ beta-D-Glucose 6-phosphate  (cytosol)
   Genes: aarg:Aargi30884_05980 or mbu:Mbur_1556

Genes: noa:BKM31_32915, gvh:HMPREF9231_1311, gvh:HMPREF9231_0237, gvg:HMPREF0421_21227, gvh:HMPREF9231_0024, gvg:HMPREF0421_20237, bfr:BF1397, ane:AN27039_2097, aft:BBF96_01660, gvh:HMPREF9231_1307, gvg:HMPREF0421_20204, aarg:Aargi30884_05980, mbu:Mbur_1556, gvh:HMPREF9231_0350

Subsystem: Starch and sucrose metabolism